Cardiolipin Biosynthesis CL(18:0/22:5(4Z,7Z,10Z,13Z,16Z)/20:5(5Z,8Z,11Z,14Z,17Z)/18:0) (SMP0651316)

Organism: Rattus norvegicus
Category: Metabolite Pathway / Metabolic
Propagated by homology from S

Summary
Cardiolipin (CL) is an important component of the inner mitochondrial membrane where it constitutes about 20% of the total lipid composition. It is essential for the optimal function of numerous enzymes that are involved in mitochondrial energy metabolism (Wikipedia). Cardiolipin biosynthesis occurs mainly in the mitochondria, but there also exists an alternative synthesis route for CDP-diacylglycerol that takes place in the endoplasmic reticulum. This second route may supplement this pathway. All membrane-localized enzymes are coloured dark green in the image. First, dihydroxyacetone phosphate (or glycerone phosphate) from glycolysis is used by the cytosolic enzyme glycerol-3-phosphate dehydrogenase [NAD(+)] to synthesize sn-glycerol 3-phosphate. Second, the mitochondrial outer membrane enzyme glycerol-3-phosphate acyltransferase esterifies an acyl-group to the sn-1 position of sn-glycerol 3-phosphate to form 1-acyl-sn-glycerol 3-phosphate (lysophosphatidic acid or LPA). Third, the enzyme 1-acyl-sn-glycerol-3-phosphate acyltransferase converts LPA into phosphatidic acid (PA or 1,2-diacyl-sn-glycerol 3-phosphate) by esterifying an acyl-group to the sn-2 position of the glycerol backbone. PA is then transferred to the inner mitochondrial membrane to continue cardiolipin synthesis. Fourth, magnesium-dependent phosphatidate cytidylyltransferase catalyzes the conversion of PA into CDP-diacylglycerol. Fifth, CDP-diacylglycerol--glycerol-3-phosphate 3-phosphatidyltransferase synthesizes phosphatidylglycerophosphate (PGP). Sixth, phosphatidylglycerophosphatase and protein-tyrosine phosphatase dephosphorylates PGP to form phosphatidylglycerol (PG). Last, cardiolipin synthase catalyzes the synthesis of cardiolipin by transferring a phosphatidyl group from a second CDP-diacylglycerol to PG. It requires a divalent metal cation cofactor.

References
PMID 15057822, PMID 22673903, PMID 15489334, PMID 15632090